One subsystem of Path2Models BMID000000142698, a genome-scale metabolic model of Corynebacterium ulcerans 809: 9 reactions and 4 genes.
The model assigns no subsystems; reactions are grouped by the KEGG pathway of their KEGG reaction, so a group may be only a fragment of its pathway. Arrows are two-way because the pipeline did not curate directions.

reaction | equation | compartment | EC | gene rule | PMID
(S)-3-Hydroxybutanoyl-CoA hydro-lyase | H2O + crotonoyl-CoA(4-) <-> (S)-3-hydroxybutanoyl-CoA(4-) | intracellular | 4.2.1.-, 4.2.1.116, 4.2.1.17, 4.2.1.55 | CULC809_RS03355 | -
(S)-Hydroxyhexanoyl-CoA hydro-lyase | H2O + trans-hex-2-enoyl-CoA <-> (S)-3-hydroxyhexanoyl-CoA | intracellular | 4.2.1.-, 4.2.1.17, 4.2.1.74 | CULC809_RS03355 | -
(S)-Hydroxyoctanoyl-CoA hydro-lyase | H2O + trans-oct-2-enoyl-CoA <-> (S)-3-hydroxyoctanoyl-CoA | intracellular | 4.2.1.17, 4.2.1.74 | CULC809_RS03355 | -
(S)-Hydroxydecanoyl-CoA hydro-lyase | H2O + trans-dec-2-enoyl-CoA <-> (S)-3-hydroxydecanoyl-CoA | intracellular | 4.2.1.17, 4.2.1.74 | CULC809_RS03355 | -
(S)-3-Hydroxydodecanoyl-CoA hydro-lyase | H2O + trans-dodec-2-enoyl-CoA(4-) <-> (S)-3-hydroxylauroyl-CoA | intracellular | 4.2.1.17, 4.2.1.74 | CULC809_RS03355 | -
primary_alcohol:NAD+ oxidoreductase | H(+) + NADH(2-) + aldehyde <-> NAD(+) + a primary alcohol | intracellular | 1.1.1.1, 1.1.1.71 | adhP | -
(S)-3-Hydroxytetradecanoyl-CoA hydro-lyase | H2O + trans-tetradec-2-enoyl-CoA <-> (S)-3-hydroxytetradecanoyl-CoA | intracellular | 4.2.1.17, 4.2.1.74 | CULC809_RS03355 | -
(S)-3-Hydroxyhexadecanoyl-CoA hydro-lyase | H2O + (E)-hexadec-2-enoyl-CoA <-> (S)-3-hydroxypalmitoyl-CoA | intracellular | 4.2.1.17, 4.2.1.74 | CULC809_RS03355 | -
Palmitate:CoA ligase (AMP-forming) | diphosphate(3-) + AMP + palmitoyl-CoA <-> palmitate + CoA + ATP | intracellular | 6.2.1.12, 6.2.1.3 | CULC809_RS01555 or CULC809_RS08275 | -

Genes: CULC809_RS03355, adhP, CULC809_RS01555, CULC809_RS08275

Subsystem: Fatty acid degradation